Organism: Homo sapiens
Category: Metabolic

Description
A triglyceride (TG, triacylglycerol, TAG, or triacylglyceride) is an ester derived from glycerol and three fatty acids. Triglycerides are the main constituents of body fat in humans and other animals, as well as vegetable fat. They are also present in the blood to enable the bidirectional transference of adipose fat and blood glucose from the liver, and are a major component of human skin oils. (Wikipedia) De novo biosynthesis of triglycerides is also known as the phosphatidic acid pathway, and it is mainly associated with the liver and adipose tissue. All membrane-localized enzymes are coloured dark green in the image. First, dihydroxyacetone phosphate (or glycerone phosphate) from glycolysis is used by the cytosolic enzyme glycerol-3-phosphate dehydrogenase [NAD(+)] to synthesize sn-glycerol 3-phosphate. Second, the mitochondrial outer membrane enzyme glycerol-3-phosphate acyltransferase esterifies an acyl-group to the sn-1 position of sn-glycerol 3-phosphate to form 1-acyl-sn-glycerol 3-phosphate (lysophosphatidic acid or LPA). The next three steps are localized to the endoplasmic reticulum membrane. The enzyme 1-acyl-sn-glycerol-3-phosphate acyltransferase converts LPA into phosphatidic acid (1,2-diacyl-sn-glycerol 3-phosphate) by esterifying an acyl-group to the sn-2 position of the glycerol backbone. Next, magnesium-dependent phosphatidate phosphatase catalyzes the conversion of phosphatidic acid into diacylglycerol. Last, the enzyme diacylglycerol O-acyltransferase synthesizes triacylglycerol from diacylglycerol and a fatty acyl-CoA.

Proteins
Glycerol-3-phosphate acyltransferase 1, mitochondrial (GPAM, Q9HCL2); Glycerol-3-phosphate dehydrogenase [NAD(+)], cytoplasmic (GPD1, P21695); 1-acyl-sn-glycerol-3-phosphate acyltransferase alpha (AGPAT1, Q99943); Diacylglycerol O-acyltransferase 1 (DGAT1, O75907); Phosphatidate phosphatase LPIN1 (LPIN1, Q14693)

Metabolites
Coenzyme A; DG(15:0/18:0/0:0); Dihydroxyacetone phosphate; Glycerol 3-phosphate; Hydrogen Ion; LPA(15:0/0:0); NAD; NADH; PA(15:0/18:0); Pentadecanoyl-CoA; Phosphate; Stearoyl-CoA; TG(15:0/18:0/18:3(6Z,9Z,12Z)); Water; gamma-Linolenoyl-CoA

Reactions and transport
1. NADH + Dihydroxyacetone phosphate + Hydrogen Ion => NAD + Glycerol 3-phosphate; catalysed by Glycerol-3-phosphate dehydrogenase [NAD(+)], cytoplasmic (GPD1)
2. Pentadecanoyl-CoA + Glycerol 3-phosphate => Coenzyme A + LPA(15:0/0:0); catalysed by Glycerol-3-phosphate acyltransferase 1, mitochondrial (GPAM)
3. Stearoyl-CoA + LPA(15:0/0:0) => Coenzyme A + PA(15:0/18:0); catalysed by 1-acyl-sn-glycerol-3-phosphate acyltransferase alpha (AGPAT1)
4. PA(15:0/18:0) + Water => DG(15:0/18:0/0:0) + Phosphate; catalysed by Phosphatidate phosphatase LPIN1 (LPIN1)
5. DG(15:0/18:0/0:0) + gamma-Linolenoyl-CoA => Coenzyme A + TG(15:0/18:0/18:3(6Z,9Z,12Z)); catalysed by Diacylglycerol O-acyltransferase 1 (DGAT1)

Linked pathways
Glycolysis via Dihydroxyacetone phosphate

References
PMID 18238778, PMID 21873652, PMID 16214399, PMID 8944226, PMID 24549054, PMID 7772607, PMID 14702039, PMID 17974005

Pathway: De Novo Triacylglycerol Biosynthesis TG(15:0/18:0/18:3(6Z,9Z,12Z)) (SMP0017014, PW017889)